Aminosugar metabolism in Aeromonas hydrophila 187
Subsystem of AGORA2 Aeromonas hydrophila 187, a genome-scale metabolic model of Aeromonas hydrophila 187, version 2.01. It holds 18 reactions and 34 genes.

1. Phosphoacetylglucosamine Mutase, EC 5.4.2.3
   N-acetyl-D-glucosamine 6-phosphate(2-) <-> N-Acetyl-D-glucosamine 1-phosphate  (cytosol)
   Genes: WP_017783082.1 or F880_RS0116305

2. ATP:N-acetyl-D-glucosamine 1-phosphotransferase
   N-acetyl-D-glucosamine + ATP <-> N-Acetyl-D-glucosamine 1-phosphate + ADP + H+  (cytosol)
   Genes: WP_026139294.1 or F880_RS0119925

3. UDP-N-Acetylglucosamine Diphosphorylase, EC 2.7.7.23
   N-Acetyl-D-glucosamine 1-phosphate + H+ + UTP -> Diphosphate + UDP-N-acetyl-alpha-D-glucosamine(2-)  (cytosol)
   Genes: 1268077.3.3946_5_4.peg

4. UDP-N-Acetylglucosamine 4-Epimerase, EC 5.1.3.7
   UDP-N-acetyl-alpha-D-glucosamine(2-) <-> UDP-N-acetyl-D-galactosamine(2-)  (cytosol)
   Genes: WP_017781209.1 or F880_RS0101045 or F880_RS0120385 or WP_017783561.1 or F880_RS0109925 or WP_017782300.1

5. UDP-N-acetylglucosamine acyltransferase, EC 2.3.1.129
   (R)-3-Hydroxytetradecanoyl-[acyl-carrier protein] + UDP-N-acetyl-alpha-D-glucosamine(2-) <-> acyl carrier protein + UDP-3-O-(3-hydroxytetradecanoyl)-N-acetylglucosamine  (cytosol)
   Genes: F880_RS0106595 or WP_041202620.1

6. UDP-N-acetylglucosamine 1-carboxyvinyltransferase (EC 2.5.1.7)
   Phosphoenolpyruvate + UDP-N-acetyl-alpha-D-glucosamine(2-) <-> phosphate + UDP-N-acetyl-3-O-(1-carboxyvinyl)-D-glucosamine  (cytosol)
   Genes: F880_RS0110905 or WP_010635923.1

7. N-Acetylneuraminate 9-Phosphate Pyruvate-Lyase (Pyruvate-Phosphorylating), EC 2.5.1.57
   N-acetyl-D-mannosamine 6-phosphate(2-) + H2O + Phosphoenolpyruvate -> N-Acetylneuraminate 9-phosphate + phosphate  (cytosol)
   Genes: WP_005303314.1

8. N-acetylneuraminate synthase, EC 2.5.1.56, 4.1.3.19
   N-acetyl-D-mannosamine + H2O + Phosphoenolpyruvate -> N-acetylneuraminate + phosphate  (cytosol)
   Genes: (F880_RS0101305 or F880_RS0101395) or WP_005303314.1

9. CMP Sialic Acid Synthase, EC 2.7.7.43
   N-acetylneuraminate + CTP -> CMP-N-acetyl-beta-neuraminate(2-) + Diphosphate  (cytosol)
   Genes: F880_RS0101385

10. Acetyl-CoA:N-acetylneuraminate 4-O-acetyltransferase
   Acetyl-CoA + N-acetylneuraminate <-> N-Acetyl-4-O-acetylneuraminate + CoA  (cytosol)
   Genes: WP_017782922.1 or WP_017782925.1

11. N-Acetylglucosamine-6-Phosphate Deacetylase, EC 3.5.1.25
   N-acetyl-D-glucosamine 6-phosphate(2-) + H2O -> Acetate + D-Glucosamine 6-phosphate  (cytosol)
   Genes: WP_017782399.1 or WP_017781828.1 or F880_RS0106050

12. Glucosamine-6-Phosphate Deaminase, EC 3.5.99.6
   D-Glucosamine 6-phosphate + H2O -> D-Fructose 6-phosphate + Ammonium  (cytosol)
   Genes: F880_RS0106045 or WP_017766092.1

13. Glutamine-Fructose-6-Phosphate Transaminase, EC 2.6.1.16
   D-Fructose 6-phosphate + L-glutamine -> D-Glucosamine 6-phosphate + L-glutamate  (cytosol)
   Genes: 1268077.3.3953.peg

14. Hexosaminidase, EC 3.2.1.52
   N,N-diacetylchitobiose + H2O <-> 2 N-acetyl-D-glucosamine  (cytosol)
   Genes: WP_017781941.1 or F880_RS0106035

15. CDPglucose 4,6-hydro-lyase, EC 4.2.1.45
   CDPglucose -> CDP-4-dehydro-6-deoxy-D-glucose + H2O  (cytosol)
   Genes: F880_RS0116965 or WP_017783165.1

16. UDPglucosamine 4-epimerase
   UDP-glucosamine <-> UDP-galactosamine  (cytosol)
   Genes: F880_RS0120385 or WP_017783561.1 or F880_RS0101045 or WP_017781209.1 or F880_RS0109925 or WP_017782300.1

17. Hexokinase (D-Glucosamine:ATP), EC 2.7.1.1, 2.7.1.8
   ATP + D-Glucosamine -> ADP + D-Glucosamine 6-phosphate + H+  (cytosol)
   Genes: F880_RS0103010

18. UDPgalactopyranose mutase, EC 5.4.99.9
   UDP-D-galactose(2-) -> UDP-D-galacto-1,4-furanose  (cytosol)
   Genes: WP_017781255.1 or F880_RS0101345